Microbial metabolism in diverse environments - Desulfosarcina ovata subsp. sediminis (part 1 of 2)
KEGG pathway dov01120
Organism: Desulfosarcina ovata subsp. sediminis (Prokaryotes > Bacteria > Thermodesulfobacteriota > Desulfosarcina)
Genes are placed on KEGG's reference pathway by orthology. The organism may not use every step.
Class: Pathway map

[Reductive acetyl-CoA pathway (Wood-Ljungdahl pathway) (module M00377, complete in this genome)]
1. CO2 <=> CO. CO + H2O + 2 Oxidized ferredoxin <=> CO2 + 2 Reduced ferredoxin + 2 H+ (R07157, EC 1.2.7.4). Catalysed by anaerobic carbon-monoxide dehydrogenase iron sulfur subunit: DSCO28_32370, DSCO28_42680, cooF (DSCO28_44760); anaerobic carbon-monoxide dehydrogenase catalytic subunit: cooS_1 (DSCO28_32360), cooS_2 (DSCO28_36040), DSCO28_44770, cooS_3 (DSCO28_59740).
2. From the substrate of step 1: CO2 <=> Formate. Formate + NADP+ <=> CO2 + NADPH + H+ (R00134, EC 1.17.1.10). Catalysed by formate dehydrogenase (NADP+) alpha subunit: fdhA (DSCO28_14260), DSCO28_27650; formate dehydrogenase (NADP+) beta subunit: DSCO28_46070, sfrB (DSCO28_50930), DSCO28_53000, DSCO28_60770.
3. Formate + Tetrahydrofolate <=> 10-Formyltetrahydrofolate. Tetrahydrofolate + Formate + ATP <=> ADP + Orthophosphate + 10-Formyltetrahydrofolate (R00943, EC 6.3.4.3). Catalysed by formate--tetrahydrofolate ligase: fhs (DSCO28_69530).
4. 10-Formyltetrahydrofolate <=> 5,10-Methenyltetrahydrofolate. 5,10-Methenyltetrahydrofolate + H2O <=> 10-Formyltetrahydrofolate + H+ (R01655, EC 3.5.4.9). Catalysed by methylenetetrahydrofolate dehydrogenase (NADP+) / methenyltetrahydrofolate cyclohydrolase: folD2 (DSCO28_11280).
5. 5,10-Methenyltetrahydrofolate <=> 5,10-Methylenetetrahydrofolate. 5,10-Methylenetetrahydrofolate + NADP+ <=> 5,10-Methenyltetrahydrofolate + NADPH (R01220, EC 1.5.1.5). Catalysed by methylenetetrahydrofolate dehydrogenase (NADP+) / methenyltetrahydrofolate cyclohydrolase: folD2.
6. 5,10-Methylenetetrahydrofolate <=> 5-Methyltetrahydrofolate. 5-Methyltetrahydrofolate + NAD+ <=> 5,10-Methylenetetrahydrofolate + NADH + H+ (R07168, EC 1.5.1.54). Catalysed by methylenetetrahydrofolate reductase (NADH): DSCO28_20970, metF (DSCO28_29840), DSCO28_32230, DSCO28_39850, DSCO28_51450, DSCO28_72740.
7. CO + 5-Methyltetrahydrofolate <=> Tetrahydrofolate + Acetyl-CoA. 5-Methyltetrahydrofolate + Co(I) corrinoid protein + H+ <=> Methyl-Co(III) corrinoid protein + Tetrahydrofolate (R02289, EC 2.1.1.258). Catalysed by 5-methyltetrahydrofolate corrinoid/iron sulfur protein methyltransferase: DSCO28_10640, DSCO28_24780, DSCO28_59710. Then: Acetyl-CoA + Co(I) corrinoid protein + H+ <=> CO + Methyl-Co(III) corrinoid protein + CoA (R08433, EC 2.3.1.169). Catalysed by acetyl-CoA synthase: DSCO28_59730. Alternatively: Tetrahydrofolate + Acetyl-CoA <=> 5-Methyltetrahydrofolate + CoA + CO (R10243, EC 2.1.1.258, 2.3.1.169). Catalysed by acetyl-CoA decarbonylase/synthase, CODH/ACS complex subunit delta: DSCO28_59750; acetyl-CoA decarbonylase/synthase, CODH/ACS complex subunit gamma: DSCO28_59720; acetyl-CoA synthase: DSCO28_59730; 5-methyltetrahydrofolate corrinoid/iron sulfur protein methyltransferase: DSCO28_10640, DSCO28_24780, DSCO28_59710.

[Toluene degradation, anaerobic, toluene => benzoyl-CoA (module M00418, complete in this genome)]
1. Toluene <=> Benzylsuccinate. Toluene + Fumarate <=> Benzylsuccinate (R05598, EC 4.1.99.11). Catalysed by benzylsuccinate synthase alpha subunit: DSCO28_00220, DSCO28_15650, pflD_2 (DSCO28_65240).
2. Benzylsuccinate <=> Benzylsuccinyl-CoA. Benzylsuccinate + Succinyl-CoA <=> Benzylsuccinyl-CoA + Succinate (R05588, EC 2.8.3.15). Catalysed by benzylsuccinate CoA-transferase BbsE subunit: smtA (DSCO28_00300), DSCO28_65720; benzylsuccinate CoA-transferase BbsF subunit: DSCO28_65710.
3. Benzylsuccinyl-CoA <=> E-Phenylitaconyl-CoA. Benzylsuccinyl-CoA + 2 Electron-transferring flavoprotein <=> E-Phenylitaconyl-CoA + 2 Reduced electron-transferring flavoprotein (R05584, EC 1.3.8.3). Catalysed by (R)-benzylsuccinyl-CoA dehydrogenase: DSCO28_00320.
4. E-Phenylitaconyl-CoA <=> (2S)-[(R)-Hydroxy(phenyl)methyl]succinyl-CoA. E-Phenylitaconyl-CoA + H2O <=> (2S)-[(R)-Hydroxy(phenyl)methyl]succinyl-CoA (R05599, EC 4.2.1.180). Catalysed by (E)-benzylidenesuccinyl-CoA hydratase: DSCO28_00450, crt_1 (DSCO28_15530), DSCO28_65690.
5. (2S)-[(R)-Hydroxy(phenyl)methyl]succinyl-CoA <=> (S)-2-Benzoylsuccinyl-CoA. (2S)-[(R)-Hydroxy(phenyl)methyl]succinyl-CoA + NAD+ <=> (S)-2-Benzoylsuccinyl-CoA + NADH + H+ (R05575, EC 1.1.1.429). Catalysed by (2S)-[(R)-hydroxy(phenyl)methyl]-succinyl-CoA dehydrogenase BbsC subunit: fabG_6 (DSCO28_65740); (2S)-[(R)-hydroxy(phenyl)methyl]-succinyl-CoA dehydrogenase BbsD subunit: fabG_2 (DSCO28_00290).
6. (S)-2-Benzoylsuccinyl-CoA <=> Benzoyl-CoA. (S)-2-Benzoylsuccinyl-CoA + CoA <=> Benzoyl-CoA + Succinyl-CoA (R05587, EC 2.3.1.310). Catalysed by benzoylsuccinyl-CoA thiolase BbsA subunit: DSCO28_65760; benzoylsuccinyl-CoA thiolase BbsB subunit: DSCO28_00270, DSCO28_65750.

[Pentose phosphate pathway, non-oxidative phase, fructose-6P => ribose-5P (module M00007, complete in this genome)]
1. D-Fructose 6-phosphate + D-Glyceraldehyde 3-phosphate <=> D-Erythrose 4-phosphate + D-Xylulose 5-phosphate (R01067, EC 2.2.1.1). Catalysed by transketolase: tkt (DSCO28_54540).
2. D-Erythrose 4-phosphate + D-Fructose 6-phosphate <=> Sedoheptulose 7-phosphate + D-Glyceraldehyde 3-phosphate. Sedoheptulose 7-phosphate + D-Glyceraldehyde 3-phosphate <=> D-Erythrose 4-phosphate + D-Fructose 6-phosphate (R08575, EC 2.2.1.2). Catalysed by transaldolase: tal (DSCO28_23070).
3. Sedoheptulose 7-phosphate + D-Glyceraldehyde 3-phosphate <=> D-Ribose 5-phosphate + D-Xylulose 5-phosphate (R01641, EC 2.2.1.1). Catalysed by transketolase: tkt.
4. D-Xylulose 5-phosphate <=> D-Ribulose 5-phosphate. D-Ribulose 5-phosphate <=> D-Xylulose 5-phosphate (R01529, EC 5.1.3.1). Catalysed by ribulose-phosphate 3-epimerase: rpe (DSCO28_07100).
5. D-Ribulose 5-phosphate <=> D-Ribose 5-phosphate. D-Ribose 5-phosphate <=> D-Ribulose 5-phosphate (R01056, EC 5.3.1.6). Catalysed by ribose 5-phosphate isomerase B: rpiB (DSCO28_49900).

[Dissimilatory sulfate reduction, sulfate => H2S (module M00596, complete in this genome)]
1. Sulfate <=> Adenylyl sulfate. ATP + Sulfate <=> Diphosphate + Adenylyl sulfate (R00529, EC 2.7.7.4). Catalysed by sulfate adenylyltransferase: sopT (DSCO28_00550), sat (DSCO28_49200).
2. Adenylyl sulfate <=> Sulfite. AMP + Sulfite + FAD <=> Adenylyl sulfate + FADH2 (R08553, EC 1.8.99.2). Catalysed by adenylylsulfate reductase, subunit A: aprA (DSCO28_47930); adenylylsulfate reductase, subunit B: aprB (DSCO28_47940).
3. Sulfite <=> Protein-trisulfide. Protein-trisulfide + NAD+ + 3 H2O <=> Protein dithiol + Sulfite + NADH + H+ (R00861, EC 1.8.1.22). Catalysed by dissimilatory sulfite reductase alpha subunit: dsvA (DSCO28_40940); dissimilatory sulfite reductase beta subunit: dsvB (DSCO28_40950).
4. Protein-trisulfide <=> Hydrogen sulfide. Hydrogen sulfide + Protein dithiol + 2 p-Benzoquinone <=> Protein-trisulfide + 2 Hydroquinone (R13227, EC 1.8.5.10). Catalysed by [DsrC]-trisulfide reductase subunit M: DSCO28_25670; [DsrC]-trisulfide reductase subunit K: DSCO28_25660; [DsrC]-trisulfide reductase subunit O: DSCO28_25640; [DsrC]-trisulfide reductase subunit P: DSCO28_25630.

[Reductive citrate cycle (Arnon-Buchanan cycle) (module M00173, partly present)]
1. Acetyl-CoA <=> Pyruvate. 2 Reduced ferredoxin + Acetyl-CoA + CO2 + 2 H+ <=> 2 Oxidized ferredoxin + Pyruvate + CoA (R01196, EC 1.2.7.1, 1.2.7.11). Catalysed by 2-oxoglutarate/2-oxoacid ferredoxin oxidoreductase subunit alpha: DSCO28_01160, DSCO28_05370, korA (DSCO28_17800), DSCO28_44620; 2-oxoglutarate/2-oxoacid ferredoxin oxidoreductase subunit beta: DSCO28_01170, DSCO28_05380, korB (DSCO28_17790), DSCO28_44630; pyruvate-ferredoxin/flavodoxin oxidoreductase: poR_1 (DSCO28_25980), poR_2 (DSCO28_33650). Alternatively: Pyruvate + CoA + Oxidized flavodoxin <=> Acetyl-CoA + CO2 + Reduced flavodoxin (R10866, EC 1.2.8.1). Catalysed by pyruvate-ferredoxin/flavodoxin oxidoreductase: poR_1, poR_2.
2. Pyruvate <=> Phosphoenolpyruvate. ATP + Pyruvate + H2O <=> AMP + Phosphoenolpyruvate + Orthophosphate (R00199, EC 2.7.9.2). Catalysed by pyruvate, water dikinase: DSCO28_01590, DSCO28_65390, DSCO28_65440. Alternatively: ATP + Pyruvate + Orthophosphate <=> AMP + Phosphoenolpyruvate + Diphosphate (R00206, EC 2.7.9.1). Catalysed by pyruvate, orthophosphate dikinase: DSCO28_40310, DSCO28_58360, DSCO28_65360.
3. Phosphoenolpyruvate <=> Oxaloacetate. Reaction R00345. No gene is listed for this step.
  Alternative to steps 2-3: Pyruvate <=> Oxaloacetate. ATP + Pyruvate + HCO3- <=> ADP + Orthophosphate + Oxaloacetate (R00344, EC 6.4.1.1). Catalysed by pyruvate carboxylase subunit B: DSCO28_41580.
4. Oxaloacetate <=> (S)-Malate. (S)-Malate + NAD+ <=> Oxaloacetate + NADH + H+ (R00342, EC 1.1.1.37). Catalysed by malate dehydrogenase: DSCO28_00250, mdh (DSCO28_06510).
5. (S)-Malate <=> Fumarate. (S)-Malate <=> Fumarate + H2O (R01082, EC 4.2.1.2). Catalysed by fumarate hydratase, class I: DSCO28_33690.
6. Fumarate <=> Succinate. Quinone + Succinate <=> Hydroquinone + Fumarate (R02164, EC 1.3.5.1). Catalysed by succinate dehydrogenase flavoprotein subunit: sdhA (DSCO28_22280); succinate dehydrogenase iron-sulfur subunit: DSCO28_22290; succinate dehydrogenase cytochrome b subunit: DSCO28_22270.
7. Succinate <=> Succinyl-CoA. ATP + Succinate + CoA <=> ADP + Orthophosphate + Succinyl-CoA (R00405, EC 6.2.1.5). Catalysed by succinyl-CoA synthetase alpha subunit: sucD (DSCO28_41600); succinyl-CoA synthetase beta subunit: sucC (DSCO28_41590).
8. Succinyl-CoA <=> 2-Oxoglutarate. 2 Reduced ferredoxin + Succinyl-CoA + CO2 + 2 H+ <=> 2 Oxidized ferredoxin + 2-Oxoglutarate + CoA (R01197, EC 1.2.7.11, 1.2.7.3). Catalysed by 2-oxoglutarate/2-oxoacid ferredoxin oxidoreductase subunit alpha: DSCO28_01160, DSCO28_05370, korA, DSCO28_44620; 2-oxoglutarate/2-oxoacid ferredoxin oxidoreductase subunit beta: DSCO28_01170, DSCO28_05380, korB, DSCO28_44630; 2-oxoglutarate ferredoxin oxidoreductase subunit delta: DSCO28_01150, DSCO28_05360, DSCO28_17810; 2-oxoglutarate ferredoxin oxidoreductase subunit gamma: DSCO28_01180, DSCO28_05390, korC (DSCO28_17780).
9. 2-Oxoglutarate <=> Isocitrate. Isocitrate + NADP+ <=> 2-Oxoglutarate + CO2 + NADPH + H+ (R00267, EC 1.1.1.42). Catalysed by isocitrate dehydrogenase: icd (DSCO28_54190).
10. Isocitrate <=> cis-Aconitate. Isocitrate <=> cis-Aconitate + H2O (R01900, EC 4.2.1.3). Catalysed by aconitate hydratase: acoA_2 (DSCO28_09410).
11. cis-Aconitate <=> Citrate. Citrate <=> cis-Aconitate + H2O (R01325, EC 4.2.1.3). Catalysed by aconitate hydratase: acoA_2.
12. Citrate <=> (3S)-Citryl-CoA. Reaction R01322. No gene is listed for this step.
13. (3S)-Citryl-CoA <=> Oxaloacetate + Acetyl-CoA. Reaction R00354. No gene is listed for this step.

[Reductive pentose phosphate cycle (Calvin cycle) (module M00165, partly present)]
1. CO2 + D-Ribulose 1,5-bisphosphate <=> 3-Phospho-D-glycerate. Reaction R00024. No gene is listed for this step.
2. 3-Phospho-D-glycerate <=> 3-Phospho-D-glyceroyl phosphate. ATP + 3-Phospho-D-glycerate <=> ADP + 3-Phospho-D-glyceroyl phosphate (R01512, EC 2.7.2.3). Catalysed by phosphoglycerate kinase: pgk (DSCO28_10690).
3. 3-Phospho-D-glyceroyl phosphate <=> D-Glyceraldehyde 3-phosphate. D-Glyceraldehyde 3-phosphate + Orthophosphate + NAD+ <=> 3-Phospho-D-glyceroyl phosphate + NADH + H+ (R01061, EC 1.2.1.12). Catalysed by glyceraldehyde 3-phosphate dehydrogenase (phosphorylating): DSCO28_00910, DSCO28_58350, DSCO28_73510.
4. D-Glyceraldehyde 3-phosphate <=> Glycerone phosphate (R01015, EC 5.3.1.1). Catalysed by triosephosphate isomerase (TIM): tpi (DSCO28_00900), DSCO28_73490.
5. D-Glyceraldehyde 3-phosphate + Glycerone phosphate <=> D-Fructose 1,6-bisphosphate. D-Fructose 1,6-bisphosphate <=> Glycerone phosphate + D-Glyceraldehyde 3-phosphate (R01068, EC 4.1.2.13). Catalysed by fructose-bisphosphate aldolase, class II: DSCO28_11820, fbaA_2 (DSCO28_45410).
6. D-Fructose 1,6-bisphosphate <=> D-Fructose 6-phosphate. Reaction R00762. No gene is listed for this step.
7. D-Fructose 6-phosphate + D-Glyceraldehyde 3-phosphate <=> D-Erythrose 4-phosphate + D-Xylulose 5-phosphate. Reaction R01067 (tkt), as in step 1 of module M00007.
8. D-Erythrose 4-phosphate + Glycerone phosphate <=> Sedoheptulose 1,7-bisphosphate. Sedoheptulose 1,7-bisphosphate <=> Glycerone phosphate + D-Erythrose 4-phosphate (R01829, EC 4.1.2.13). Catalysed by fructose-bisphosphate aldolase, class II: DSCO28_11820, fbaA_2.
9. From the product of step 7: D-Erythrose 4-phosphate + D-Fructose 6-phosphate <=> Sedoheptulose 7-phosphate + D-Glyceraldehyde 3-phosphate. Reaction R08575 (tal), as in step 2 of module M00007.
10. From the product of step 8: Sedoheptulose 1,7-bisphosphate <=> Sedoheptulose 7-phosphate. Reaction R01845. No gene is listed for this step.
11. Sedoheptulose 7-phosphate + D-Glyceraldehyde 3-phosphate <=> D-Ribose 5-phosphate + D-Xylulose 5-phosphate. Reaction R01641 (tkt), as in step 3 of module M00007.
12. D-Ribose 5-phosphate <=> D-Ribulose 5-phosphate. Reaction R01056 (rpiB), as in step 5 of module M00007.
13. From the product of step 11: D-Xylulose 5-phosphate <=> D-Ribulose 5-phosphate. Reaction R01529 (rpe), as in step 4 of module M00007.
14. D-Ribulose 5-phosphate <=> D-Ribulose 1,5-bisphosphate. Reaction R01523. No gene is listed for this step.

[Pentose phosphate pathway (Pentose phosphate cycle) (module M00004, partly present)]
1. beta-D-Glucose 6-phosphate <=> D-Glucono-1,5-lactone 6-phosphate. Reaction R02736 or R10907. No gene is listed for this step.
2. D-Glucono-1,5-lactone 6-phosphate <=> 6-Phospho-D-gluconate. Reaction R02035. No gene is listed for this step.
3. 6-Phospho-D-gluconate <=> D-Ribulose 5-phosphate. Reaction R01528 or R10221. No gene is listed for this step.
4. D-Ribulose 5-phosphate <=> D-Xylulose 5-phosphate. Reaction R01529 (rpe), as in step 4 of module M00007.
5. From the product of step 3: D-Ribulose 5-phosphate <=> D-Ribose 5-phosphate. Reaction R01056 (rpiB), as in step 5 of module M00007.
6. D-Ribose 5-phosphate + D-Xylulose 5-phosphate <=> Sedoheptulose 7-phosphate + D-Glyceraldehyde 3-phosphate. Reaction R01641 (tkt), as in step 3 of module M00007.
7. Sedoheptulose 7-phosphate + D-Glyceraldehyde 3-phosphate <=> D-Erythrose 4-phosphate + D-Fructose 6-phosphate. Reaction R08575 (tal), as in step 2 of module M00007.
8. D-Erythrose 4-phosphate + D-Xylulose 5-phosphate <=> D-Fructose 6-phosphate + D-Glyceraldehyde 3-phosphate. Reaction R01067 (tkt), as in step 1 of module M00007.
9. D-Fructose 6-phosphate <=> alpha-D-Glucose 6-phosphate. alpha-D-Glucose 6-phosphate <=> D-Fructose 6-phosphate (R13199, EC 5.3.1.9). Catalysed by glucose-6-phosphate isomerase: pgi (DSCO28_06180).
10. alpha-D-Glucose 6-phosphate <=> beta-D-Glucose 6-phosphate (R02739, EC 5.3.1.9). Catalysed by glucose-6-phosphate isomerase: pgi.

[Benzoyl-CoA degradation, benzoyl-CoA => 3-hydroxypimeloyl-CoA (module M00541, partly present)]
1. Benzoyl-CoA <=> Cyclohexa-1,5-diene-1-carbonyl-CoA. Benzoyl-CoA + Reduced ferredoxin + 2 ATP + 2 H2O <=> Cyclohexa-1,5-diene-1-carbonyl-CoA + Oxidized ferredoxin + 2 Orthophosphate + 2 ADP (R02451, EC 1.3.7.8). Catalysed by benzoyl-CoA reductase subunit C: hadC (DSCO28_15710); benzoyl-CoA reductase subunit B: DSCO28_15720. Alternatively: Benzoyl-CoA + Reduced acceptor <=> Cyclohexa-1,5-diene-1-carbonyl-CoA + Acceptor (R10961, EC 1.3.-.-). Catalysed by benzoyl-CoA reductase subunit BamB: DSCO28_20210.
2. Cyclohexa-1,5-diene-1-carbonyl-CoA <=> 6-Hydroxycyclohex-1-ene-1-carbonyl-CoA. Cyclohexa-1,5-diene-1-carbonyl-CoA + H2O <=> 6-Hydroxycyclohex-1-ene-1-carbonyl-CoA (R05597, EC 4.2.1.100). Catalysed by cyclohexa-1,5-dienecarbonyl-CoA hydratase: DSCO28_67900.
3. 6-Hydroxycyclohex-1-ene-1-carbonyl-CoA <=> 6-Oxocyclohex-1-ene-1-carbonyl-CoA. 6-Hydroxycyclohex-1-ene-1-carbonyl-CoA + NAD+ <=> 6-Oxocyclohex-1-ene-1-carbonyl-CoA + NADH + H+ (R05581, EC 1.1.1.368). Catalysed by 6-hydroxycyclohex-1-ene-1-carbonyl-CoA dehydrogenase: DSCO28_32420, DSCO28_67890.
4. 6-Oxocyclohex-1-ene-1-carbonyl-CoA <=> 3-Hydroxypimeloyl-CoA. 6-Oxocyclohex-1-ene-1-carbonyl-CoA + 2 H2O <=> 3-Hydroxypimeloyl-CoA (R05594, EC 3.7.1.21). Catalysed by 6-oxocyclohex-1-ene-carbonyl-CoA hydrolase: DSCO28_32430, DSCO28_67880.

[Methanogenesis, methylamine/dimethylamine/trimethylamine => methane (module M00563, partly present)]
1. Methylamine <=> 2-(Methylthio)ethanesulfonate. Reaction R09998. No gene is listed for this step.
2. New starting compound: Dimethylamine <=> 2-(Methylthio)ethanesulfonate. Reaction R09999. No gene is listed for this step.
3. New starting compound: Trimethylamine <=> 2-(Methylthio)ethanesulfonate. Trimethylamine + Coenzyme M <=> 2-(Methylthio)ethanesulfonate + Dimethylamine (R09124, EC 2.1.1.247, 2.1.1.250). Catalysed by trimethylamine corrinoid protein: mtbC_1 (DSCO28_26940), mtbC_2 (DSCO28_70170).
4. 2-(Methylthio)ethanesulfonate + Coenzyme B <=> Methane + Coenzyme M 7-mercaptoheptanoylthreonine-phosphate heterodisulfide. Reaction R04541. No gene is listed for this step.
5. Coenzyme M 7-mercaptoheptanoylthreonine-phosphate heterodisulfide <=> Coenzyme B. Coenzyme B + Coenzyme M + 2 Oxidized ferredoxin <=> Coenzyme M 7-mercaptoheptanoylthreonine-phosphate heterodisulfide + 2 Reduced ferredoxin + 2 H+ (R11931, EC 1.8.7.3). Catalysed by heterodisulfide reductase subunit A2: DSCO28_05430, DSCO28_11030, DSCO28_20160, DSCO28_20230, DSCO28_27560, DSCO28_27590, DSCO28_32240, DSCO28_36070, DSCO28_39880, DSCO28_66090; heterodisulfide reductase subunit B2: DSCO28_20260, DSCO28_27610; heterodisulfide reductase subunit C2: hdrC (DSCO28_20250), DSCO28_27600. Alternatively: Coenzyme B + Coenzyme M + 2 Coenzyme F420 + 2 Reduced ferredoxin + 2 H+ <=> Coenzyme M 7-mercaptoheptanoylthreonine-phosphate heterodisulfide + 2 Reduced coenzyme F420 + 2 Oxidized ferredoxin (R11928, EC 1.8.98.4). Catalysed by heterodisulfide reductase subunit A2: DSCO28_05430, DSCO28_11030, DSCO28_20160, DSCO28_20230, DSCO28_27560, DSCO28_27590, DSCO28_32240, DSCO28_36070, DSCO28_39880, DSCO28_66090; heterodisulfide reductase subunit B2: DSCO28_20260, DSCO28_27610; heterodisulfide reductase subunit C2: hdrC, DSCO28_27600. Alternatively: Coenzyme B + Coenzyme M + 2 Reduced ferredoxin + 2 H+ <=> Coenzyme M 7-mercaptoheptanoylthreonine-phosphate heterodisulfide + 2 Oxidized ferredoxin + 2 Hydrogen (R11943, EC 1.8.98.5). Catalysed by heterodisulfide reductase subunit A2: DSCO28_05430, DSCO28_11030, DSCO28_20160, DSCO28_20230, DSCO28_27560, DSCO28_27590, DSCO28_32240, DSCO28_36070, DSCO28_39880, DSCO28_66090; heterodisulfide reductase subunit B2: DSCO28_20260, DSCO28_27610; heterodisulfide reductase subunit C2: hdrC, DSCO28_27600; F420-non-reducing hydrogenase iron-sulfur subunit: DSCO28_11040, DSCO28_14250, DSCO28_20170, DSCO28_20240, hdrG_1 (DSCO28_27570), DSCO28_27640, hdrG_2 (DSCO28_36080), DSCO28_39870, DSCO28_66100. Alternatively: Coenzyme B + Coenzyme M + 2 Reduced ferredoxin + 2 CO2 + 2 H+ <=> Coenzyme M 7-mercaptoheptanoylthreonine-phosphate heterodisulfide + 2 Oxidized ferredoxin + 2 Formate (R11944, EC 1.8.98.6). Catalysed by formate dehydrogenase (coenzyme F420) beta subunit: DSCO28_27580, DSCO28_27830, DSCO28_36090; heterodisulfide reductase subunit A2: DSCO28_05430, DSCO28_11030, DSCO28_20160, DSCO28_20230, DSCO28_27560, DSCO28_27590, DSCO28_32240, DSCO28_36070, DSCO28_39880, DSCO28_66090; heterodisulfide reductase subunit B2: DSCO28_20260, DSCO28_27610; heterodisulfide reductase subunit C2: hdrC, DSCO28_27600; F420-non-reducing hydrogenase iron-sulfur subunit: DSCO28_11040, DSCO28_14250, DSCO28_20170, DSCO28_20240, hdrG_1, DSCO28_27640, hdrG_2, DSCO28_39870, DSCO28_66100; formate dehydrogenase (coenzyme F420) alpha subunit: DSCO28_26720, DSCO28_48980, DSCO28_65560.

[Lysine degradation, bacteria, L-lysine => succinate (module M00956, partly present)]
1. L-Lysine <=> Cadaverine. Reaction R00462. No gene is listed for this step.
2. Cadaverine <=> 5-Aminopentanal. Cadaverine + 2-Oxoglutarate <=> 5-Aminopentanal + L-Glutamate (R12214, EC 2.6.1.82). Catalysed by putrescine aminotransferase: patA (DSCO28_58030).
3. 5-Aminopentanal <=> 5-Aminopentanoate. Reaction R12215. No gene is listed for this step.
4. 5-Aminopentanoate <=> 5-Oxopentanoate. 5-Aminopentanoate + 2-Oxoglutarate <=> 5-Oxopentanoate + L-Glutamate (R02274, EC 2.6.1.48). Catalysed by 4-aminobutyrate aminotransferase / (S)-3-amino-2-methylpropionate transaminase / 5-aminovalerate transaminase: gabT (DSCO28_57980).
5. 5-Oxopentanoate <=> Glutarate. 5-Oxopentanoate + NAD+ + H2O <=> Glutarate + NADH + H+ (R02401, EC 1.2.1.20). Catalysed by succinate-semialdehyde dehydrogenase / glutarate-semialdehyde dehydrogenase: gabD (DSCO28_57820).
6. Glutarate + 2-Oxoglutarate <=> (S)-2-Hydroxyglutarate + Succinate. Reaction R12216. No gene is listed for this step.
7. (S)-2-Hydroxyglutarate <=> 2-Oxoglutarate. (S)-2-Hydroxyglutarate + Quinone <=> 2-Oxoglutarate + Hydroquinone (R12217, EC 1.1.5.13). Catalysed by (S)-2-hydroxyglutarate dehydrogenase: DSCO28_56350.

[Further reactions]
  Propenoyl-CoA <=> Propanoyl-CoA. Propanoyl-CoA + NADP+ <=> Propenoyl-CoA + NADPH + H+ (R00919, EC 1.3.1.-). Catalysed by acrylyl-CoA reductase (NADPH): DSCO28_46880.
  (S)-Methylmalonyl-CoA <=> (R)-Methylmalonyl-CoA. (R)-Methylmalonyl-CoA <=> (S)-Methylmalonyl-CoA (R02765, EC 5.1.99.1). Catalysed by methylmalonyl-CoA/ethylmalonyl-CoA epimerase: DSCO28_10390, DSCO28_18580, DSCO28_39210, DSCO28_49000, DSCO28_56480.
  (R)-Methylmalonyl-CoA <=> Succinyl-CoA (R00833, EC 5.4.99.2). Catalysed by methylmalonyl-CoA mutase: DSCO28_41540; methylmalonyl-CoA mutase, N-terminal domain: DSCO28_56410; methylmalonyl-CoA mutase, C-terminal domain: DSCO28_56400.
  Crotonoyl-CoA <=> (S)-3-Hydroxybutanoyl-CoA. (S)-3-Hydroxybutanoyl-CoA <=> Crotonoyl-CoA + H2O (R03026, EC 4.2.1.17). Catalysed by enoyl-CoA hydratase: DSCO28_46460; enoyl-CoA hydratase / 3-hydroxyacyl-CoA dehydrogenase: DSCO28_15340, DSCO28_57300.
  (S)-3-Hydroxybutanoyl-CoA <=> Acetoacetyl-CoA. (S)-3-Hydroxybutanoyl-CoA + NAD+ <=> Acetoacetyl-CoA + NADH + H+ (R01975, EC 1.1.1.35). Catalysed by 3-hydroxyacyl-CoA dehydrogenase: DSCO28_48470; enoyl-CoA hydratase / 3-hydroxyacyl-CoA dehydrogenase: DSCO28_15340, DSCO28_57300.
  Acetoacetyl-CoA <=> Acetyl-CoA. 2 Acetyl-CoA <=> CoA + Acetoacetyl-CoA (R00238, EC 2.3.1.16, 2.3.1.9). Catalysed by acetyl-CoA C-acetyltransferase: DSCO28_05170, DSCO28_10760, DSCO28_15380, DSCO28_15430, thl_1 (DSCO28_15930), DSCO28_17290, DSCO28_17370, DSCO28_19960, DSCO28_44060, DSCO28_57290, DSCO28_67730, DSCO28_67860, thl_2 (DSCO28_71510); acetyl-CoA acyltransferase: DSCO28_48460.
  (R)-3-Hydroxybutanoyl-CoA <=> Crotonoyl-CoA. (R)-3-Hydroxybutanoyl-CoA <=> Crotonoyl-CoA + H2O (R03027, EC 4.2.1.55). Catalysed by 3-hydroxybutyryl-CoA dehydratase: phaJ (DSCO28_47180).
  (2S)-Ethylmalonyl-CoA <=> (2R)-Ethylmalonyl-CoA (R09979, EC 5.1.99.1). Catalysed by methylmalonyl-CoA/ethylmalonyl-CoA epimerase: DSCO28_10390, DSCO28_18580, DSCO28_39210, DSCO28_49000, DSCO28_56480.
  Oxaloacetate + Acetyl-CoA <=> Citrate. Citrate + CoA <=> Acetyl-CoA + H2O + Oxaloacetate (R00351, EC 2.3.3.1, 2.3.3.5). Catalysed by citrate synthase: DSCO28_35940, gltA (DSCO28_58130).
  Isocitrate <=> Oxalosuccinate. Isocitrate + NADP+ <=> Oxalosuccinate + NADPH + H+ (R01899, EC 1.1.1.42). Catalysed by isocitrate dehydrogenase: icd.
  Oxalosuccinate <=> 2-Oxoglutarate. Oxalosuccinate <=> 2-Oxoglutarate + CO2 (R00268, EC 1.1.1.42). Catalysed by isocitrate dehydrogenase: icd.
  2-Oxoglutarate <=> L-Glutamate. L-Glutamate + NADP+ + H2O <=> 2-Oxoglutarate + Ammonia + NADPH + H+ (R00248, EC 1.4.1.13, 1.4.1.4). Catalysed by glutamate dehydrogenase (NADP+): gdhA_1 (DSCO28_12080), gdhA_2 (DSCO28_52130), gdhA_3 (DSCO28_58000); glutamate synthase (NADPH) large chain: DSCO28_41240, DSCO28_44500; glutamate synthase (NADPH) small chain: gltD (DSCO28_41230), DSCO28_49390.
  L-Lysine <=> D-Lysine (R00460, EC 5.1.1.10). Catalysed by amino-acid racemase: ygeA (DSCO28_48010).
  Glycine <=> L-Serine. 5,10-Methylenetetrahydrofolate + Glycine + H2O <=> Tetrahydrofolate + L-Serine (R00945, EC 2.1.2.1). Catalysed by glycine hydroxymethyltransferase: glyA (DSCO28_49890).
  D-Glycerate <=> 2-Phospho-D-glycerate. D-Glycerate + ATP <=> 2-Phospho-D-glycerate + ADP (R08572, EC 2.7.1.165). Catalysed by glycerate 2-kinase: DSCO28_41950.
  2-Phospho-D-glycerate <=> Phosphoenolpyruvate. 2-Phospho-D-glycerate <=> Phosphoenolpyruvate + H2O (R00658, EC 4.2.1.11). Catalysed by enolase 1/2/3: eno (DSCO28_34920).
  Phenylacetic acid <=> Phenylacetyl-CoA. ATP + Phenylacetic acid + CoA <=> AMP + Diphosphate + Phenylacetyl-CoA (R02539, EC 6.2.1.30). Catalysed by phenylacetate-CoA ligase: DSCO28_35770.
  2-(1,2-Epoxy-1,2-dihydrophenyl)acetyl-CoA <=> 2-Oxepin-2(3H)-ylideneacetyl-CoA (R09837, EC 5.3.3.18). Catalysed by 2-(1,2-epoxy-1,2-dihydrophenyl)acetyl-CoA isomerase: DSCO28_15060, DSCO28_15700, paaG_1 (DSCO28_17220).
  3-Oxo-5,6-dehydrosuberyl-CoA <=> 5-Carboxy-2-pentenoyl-CoA. 3-Oxo-5,6-dehydrosuberyl-CoA + CoA <=> 5-Carboxy-2-pentenoyl-CoA + Acetyl-CoA (R09839, EC 2.3.1.223). Catalysed by 2-(1,2-epoxy-1,2-dihydrophenyl)acetyl-CoA isomerase: DSCO28_15060, DSCO28_15700, paaG_1.
  (3S)-3-Hydroxyadipyl-CoA <=> 3-Oxoadipyl-CoA. (3S)-3-Hydroxyadipyl-CoA + NAD+ <=> 3-Oxoadipyl-CoA + NADH + H+ (R06941, EC 1.1.1.157). Catalysed by 3-hydroxybutyryl-CoA dehydrogenase: DSCO28_15390, hbd_1 (DSCO28_15920), DSCO28_32490, DSCO28_44050, DSCO28_47470, DSCO28_56280, hbd_2 (DSCO28_65550), DSCO28_71520.
  3-Oxoadipyl-CoA <=> Succinyl-CoA. Succinyl-CoA + Acetyl-CoA <=> CoA + 3-Oxoadipyl-CoA (R00829, EC 2.3.1.16). Catalysed by acetyl-CoA acyltransferase: DSCO28_48460.
  CO2 <=> Formylmethanofuran. Formylmethanofuran + 2 Oxidized ferredoxin + H2O <=> Methanofuran + 2 Reduced ferredoxin + CO2 + 2 H+ (R03015, EC 1.2.7.12). Catalysed by formylmethanofuran dehydrogenase subunit E: DSCO28_09250, DSCO28_28530.
  Acetate <=> Acetyl-CoA. ATP + Acetate + CoA <=> AMP + Diphosphate + Acetyl-CoA (R00235, EC 6.2.1.1). Catalysed by acetyl-CoA synthetase: acs (DSCO28_06590), DSCO28_15370, acsA_1 (DSCO28_26680), acsA_2 (DSCO28_26710), DSCO28_46640.
  Acetyl-CoA <=> 5-Methyl-5,6,7,8-tetrahydromethanopterin. Acetyl-CoA + 5,6,7,8-Tetrahydromethanopterin <=> CoA + 5-Methyl-5,6,7,8-tetrahydromethanopterin + CO (R09096). Catalysed by acetyl-CoA decarbonylase/synthase, CODH/ACS complex subunit delta: DSCO28_59750; acetyl-CoA decarbonylase/synthase, CODH/ACS complex subunit gamma: DSCO28_59720.
  Maleic acid <=> Fumarate (R01087, EC 5.2.1.1). Catalysed by maleate isomerase: DSCO28_56530.
  (2R)-3-Sulfolactate <=> 3-Sulfopyruvate. (2R)-3-Sulfolactate + NAD+ <=> 3-Sulfopyruvate + NADH + H+ (R07136, EC 1.1.1.37). Catalysed by malate dehydrogenase: DSCO28_00250, mdh.
  D-Glyceraldehyde <=> D-Glycerate. D-Glyceraldehyde + H2O + Oxidized ferredoxin <=> D-Glycerate + H+ + Reduced ferredoxin (R08571, EC 1.2.7.5). Catalysed by aldehyde:ferredoxin oxidoreductase: DSCO28_05740, DSCO28_16310, DSCO28_22620, DSCO28_35380, DSCO28_42670, DSCO28_43800, DSCO28_58010, DSCO28_60510, DSCO28_62910, DSCO28_64890, DSCO28_65990, DSCO28_66060.
  L-Aspartate <=> 4-Phospho-L-aspartate. ATP + L-Aspartate <=> ADP + 4-Phospho-L-aspartate (R00480, EC 2.7.2.4). Catalysed by aspartate kinase: DSCO28_11930.
  4-Phospho-L-aspartate <=> L-Aspartate 4-semialdehyde. L-Aspartate 4-semialdehyde + Orthophosphate + NADP+ <=> 4-Phospho-L-aspartate + NADPH + H+ (R02291, EC 1.2.1.11). Catalysed by aspartate-semialdehyde dehydrogenase: asd (DSCO28_53390).
  Cyclohexane-1-carbonyl-CoA <=> Cyclohex-1-ene-1-carbonyl-CoA. Cyclohexane-1-carbonyl-CoA + Acceptor <=> Cyclohex-1-ene-1-carbonyl-CoA + Reduced acceptor (R05619, EC 1.3.-.-). Catalysed by cyclohexanecarboxyl-CoA dehydrogenase: DSCO28_32470.
